Cardiolipin Biosynthesis CL(i-13:0/i-19:0/i-15:0/a-13:0)[rac] (SMP0525421)

Organism: Mus musculus
Category: Metabolite Pathway / Metabolic

Description
Cardiolipin (CL) is an important component of the inner mitochondrial membrane where it constitutes about 20% of the total lipid composition. It is essential for the optimal function of numerous enzymes that are involved in mitochondrial energy metabolism (Wikipedia). Cardiolipin biosynthesis occurs mainly in the mitochondria, but there also exists an alternative synthesis route for CDP-diacylglycerol that takes place in the endoplasmic reticulum. This second route may supplement this pathway. All membrane-localized enzymes are coloured dark green in the image. First, dihydroxyacetone phosphate (or glycerone phosphate) from glycolysis is used by the cytosolic enzyme glycerol-3-phosphate dehydrogenase [NAD(+)] to synthesize sn-glycerol 3-phosphate. Second, the mitochondrial outer membrane enzyme glycerol-3-phosphate acyltransferase esterifies an acyl-group to the sn-1 position of sn-glycerol 3-phosphate to form 1-acyl-sn-glycerol 3-phosphate (lysophosphatidic acid or LPA). Third, the enzyme 1-acyl-sn-glycerol-3-phosphate acyltransferase converts LPA into phosphatidic acid (PA or 1,2-diacyl-sn-glycerol 3-phosphate) by esterifying an acyl-group to the sn-2 position of the glycerol backbone. PA is then transferred to the inner mitochondrial membrane to continue cardiolipin synthesis. Fourth, magnesium-dependent phosphatidate cytidylyltransferase catalyzes the conversion of PA into CDP-diacylglycerol. Fifth, CDP-diacylglycerol--glycerol-3-phosphate 3-phosphatidyltransferase synthesizes phosphatidylglycerophosphate (PGP). Sixth, phosphatidylglycerophosphatase and protein-tyrosine phosphatase dephosphorylates PGP to form phosphatidylglycerol (PG). Last, cardiolipin synthase catalyzes the synthesis of cardiolipin by transferring a phosphatidyl group from a second CDP-diacylglycerol to PG. It requires a divalent metal cation cofactor.

Reactions among these elements
1. Dihydroxyacetone phosphate + NADH => Glycerol 3-phosphate + NAD; catalyst: Glycerol-3-phosphate dehydrogenase [NAD(+)], cytoplasmic (Gpd1)
2. Isotridecanoyl-CoA + Glycerol 3-phosphate => Coenzyme A + LysoPA(i-13:0/0:0); catalyst: Glycerol-3-phosphate acyltransferase
3. LysoPA(i-13:0/0:0) + Isononadecanoyl-CoA => PA(i-13:0/i-19:0) + Coenzyme A; catalyst: 1-Acyl-sn-glycerol-3-phosphate acyltransferase epsilon
4. Cytidine triphosphate + PA(i-13:0/i-19:0) => Pyrophosphate + CDP-DG(i-13:0/i-19:0); catalyst: Phosphatidate cytidylyltransferase 2
5. CDP-DG(i-13:0/i-19:0) + Glycerol 3-phosphate => PGP(i-13:0/i-19:0) + Cytidine monophosphate; catalyst: CDP-diacylglycerol--glycerol-3-phosphate 3-phosphatidyltransferase, mitochondrial

Proteins
Glycerol-3-phosphate dehydrogenase [NAD(+)], cytoplasmic (Gpd1, P13707); Glycerol-3-phosphate dehydrogenase [NAD(+)], cytoplasmic (Gpd1, Q5DTS5); 1-Acyl-sn-glycerol-3-phosphate acyltransferase epsilon (Agpat5, Q9D1E8); 1-acyl-sn-glycerol-3-phosphate acyltransferase epsilon (Agpat5, Q8CGN6); Phosphatidate cytidylyltransferase 2 (Cds2, Q99L43); Phosphatidate cytidylyltransferase 2 (Cds2, Q6NSU1); CDP-diacylglycerol--glycerol-3-phosphate 3-phosphatidyltransferase, mitochondrial (Pgs1, Q8BHF7); CDP-diacylglycerol--glycerol-3-phosphate 3-phosphatidyltransferase, mitochondrial (Pgs1, Q8R4R7); Phosphatidylglycerophosphatase and protein-tyrosine phosphatase 1 (Ptpmt1, Q66GT5); Phosphatidylglycerophosphatase and protein-tyrosine phosphatase 1 (Ptpmt1, Q9D622); Glycerol-3-phosphate acyltransferase; Cardiolipin synthase

Genes in the diagram
Gpam, Crls1

Metabolites
CDP-DG(i-13:0/i-19:0); CDP-DG(i-15:0/a-13:0); Coenzyme A; Cytidine monophosphate; Cytidine triphosphate; Dihydroxyacetone phosphate; Glycerol 3-phosphate; Hydrogen Ion; Isononadecanoyl-CoA; Isotridecanoyl-CoA; LysoPA(i-13:0/0:0); NAD; NADH; PA(i-13:0/i-19:0); PG(16:0/16:0); PGP(i-13:0/i-19:0); Phosphate; Pyrophosphate; Water

References
PMID 3027100, PMID 3755721, PMID 3015943, PMID 1721057, PMID 16682971, PMID 16141072